Path2Models BMID000000142603: Carbon fixation in photosynthetic organisms
Organism: Cyanobium gracile (strain ATCC 27147 / PCC 6307)
19 reactions and 19 genes.
The model assigns no subsystems; reactions are grouped by the KEGG pathway of their KEGG reaction, so a group may be only a fragment of its pathway. Arrows are two-way because the pipeline did not curate directions.

reaction | equation | compartment | EC | gene rule | PMID
D-fructose-1,6-bisphosphate D-glyceraldehyde-3-phosphate-lyase (glycerone-phosphate-forming) | D-fructofuranose 1,6-bisphosphate(4-) ⇌ D-glyceraldehyde 3-phosphate + glycerone phosphate | intracellular | 4.1.2.13 | Cyagr_0655 or Cyagr_0725 | -
D-glyceraldehyde-3-phosphate:NAD+ oxidoreductase (phosphorylating) | H(+) + NADH(2-) + 3-phosphonato-D-glyceroyl phosphate(4-) ⇌ D-glyceraldehyde 3-phosphate + NAD(+) + phosphate | intracellular | 1.2.1.12, 1.2.1.13, 1.2.1.59 | Cyagr_0696 or Cyagr_1440 or Cyagr_2332 | -
D-glyceraldehyde-3-phosphate aldose-ketose-isomerase | glycerone phosphate ⇌ D-glyceraldehyde 3-phosphate | intracellular | 5.3.1.1 | Cyagr_0813 | -
D-glyceraldehyde-3-phosphate:NADP+ oxidoreductase (phosphorylating) | H(+) + 3-phosphonato-D-glyceroyl phosphate(4-) + NADPH ⇌ NADP(+) + D-glyceraldehyde 3-phosphate + phosphate | intracellular | 1.2.1.13, 1.2.1.59 | Cyagr_2332 or Cyagr_0696 or Cyagr_1440 | -
Sedoheptulose-7-phosphate:D-glyceraldehyde-3-phosphate glycolaldehyde transferase | sedoheptulose 7-phosphate(2-) + D-glyceraldehyde 3-phosphate ⇌ D-xylulose 5-phosphate(2-) + D-ribose 5-phosphate | intracellular | 2.2.1.1 | Cyagr_2185 | -
D-ribose-5-phosphate aldose-ketose-isomerase | D-ribulose 5-phosphate(2-) ⇌ D-ribose 5-phosphate | intracellular | 5.3.1.20, 5.3.1.6 | Cyagr_3025 | -
D-Ribulose-5-phosphate 3-epimerase | D-xylulose 5-phosphate(2-) ⇌ D-ribulose 5-phosphate(2-) | intracellular | 5.1.3.1 | Cyagr_0515 | -
ATP:D-ribulose-5-phosphate 1-phosphotransferase | H(+) + D-ribulose 1,5-bisphosphate(4-) + ADP ⇌ D-ribulose 5-phosphate(2-) + ATP | intracellular | 2.7.1.19 | Cyagr_0731 | -
D-Fructose 6-phosphate:D-glyceraldehyde-3-phosphate glycolaldehyde transferase | D-xylulose 5-phosphate(2-) + D-erythrose 4-phosphate(2-) ⇌ D-glyceraldehyde 3-phosphate + beta-D-fructofuranose 6-phosphate(2-) | intracellular | 2.2.1.1 | Cyagr_2185 | -
D-Fructose-1,6-bisphosphate 1-phosphohydrolase | H2O + D-fructofuranose 1,6-bisphosphate(4-) ⇌ beta-D-fructofuranose 6-phosphate(2-) + phosphate | intracellular | 3.1.3.11 | Cyagr_0516 | -
(S)-malate:NAD+ oxidoreductase (decarboxylating) | NAD(+) + (S)-malate ⇌ NADH(2-) + CO(2) + pyruvate | intracellular | 1.1.1.38, 1.1.1.39, 1.1.1.40, 4.1.1.3 | Cyagr_3423 | -
phosphate:oxaloacetate carboxy-lyase (adding phosphate;phosphoenolpyruvate-forming) | H(+) + oxaloacetate + phosphate ⇌ CO(2) + H2O + phosphoenolpyruvate | intracellular | 4.1.1.31 | Cyagr_1666 | -
3-phospho-D-glycerate carboxy-lyase (dimerizing; D-ribulose-1,5-bisphosphate-forming) | 2 H(+) + 2 3-phospho-D-glycerate ⇌ D-ribulose 1,5-bisphosphate(4-) + CO(2) + H2O | intracellular | 4.1.1.39 | Cyagr_0013 or Cyagr_0014 | -
ATP:oxaloacetate carboxy-lyase (transphosphorylating;phosphoenolpyruvate-forming) | CO(2) + ADP + phosphoenolpyruvate ⇌ ATP + oxaloacetate | intracellular | 4.1.1.49 | Cyagr_1666 | -
L-Aspartate:2-oxoglutarate aminotransferase | oxaloacetate + L-glutamate ⇌ 2-oxoglutarate + L-aspartate(1-) | intracellular | 2.6.1.1 | Cyagr_0685 | -
L-Alanine:2-oxoglutarate aminotransferase | pyruvate + L-glutamate ⇌ 2-oxoglutarate + L-alanine zwitterion | intracellular | 2.6.1.2 | Cyagr_0477 or Cyagr_3173 or Cyagr_0685 | -
Sedoheptulose 1,7-bisphosphate D-glyceraldehyde-3-phosphate-lyase | D-erythrose 4-phosphate(2-) + glycerone phosphate ⇌ sedoheptulose 1,7-bisphosphate(4-) | intracellular | 4.1.2.-, 4.1.2.13 | Cyagr_0655 or Cyagr_0725 | -
Sedoheptulose 1,7-bisphosphate 1-phosphohydrolase | sedoheptulose 7-phosphate(2-) + phosphate ⇌ sedoheptulose 1,7-bisphosphate(4-) + H2O | intracellular | 3.1.3.11, 3.1.3.37 | Cyagr_0516 | -
ATP:3-phospho-D-glycerate 1-phosphotransferase | 3-phosphonato-D-glyceroyl phosphate(4-) + ADP ⇌ 3-phospho-D-glycerate + ATP | intracellular | 2.7.2.3 | Cyagr_2775 | -

Genes: Cyagr_0655, Cyagr_0725, Cyagr_0696, Cyagr_1440, Cyagr_2332, Cyagr_0813, Cyagr_0516, Cyagr_2775, Cyagr_2185, Cyagr_3025, Cyagr_0515, Cyagr_0685, Cyagr_1666, Cyagr_3423, Cyagr_0731, Cyagr_0013, Cyagr_0014, Cyagr_0477, Cyagr_3173